Arginine and proline metabolism in Leclercia adecarboxylata KY2
Subsystem of AGORA2 Leclercia adecarboxylata KY2, a genome-scale metabolic model of Leclercia adecarboxylata KY2, version 2.01. It holds 33 reactions and 39 genes.
Reactions are grouped by the subsystem they have in other AGORA2 strains.

1. 5-deoxyadenosine nuclosidase
   5-Deoxyadenosine + Water -> 5-deoxyribose + Adenine  (cytoplasm)

2. Trans-aconitate methyltransferase, EC 2.1.1.144
   trans-Aconitate + S-Adenosyl-L-methionine -> E-3-carboxy-2-pentenedioate 6-methyl ester + S-Adenosyl-L-homocysteine  (cytoplasm)
   Genes: RP28_RS02375

3. acetylornithine transaminase, EC 2.6.1.11
   N(2)-acetyl-L-ornithine + 2-Oxoglutarate <-> 2-acetamido-5-oxopentanoate + L-glutamate  (cytoplasm)
   Genes: RP28_RS16845

4. glutamate 5-kinase, EC 2.7.2.11
   ATP + L-glutamate -> ADP + L-Glutamate 5-phosphate  (cytoplasm)
   Genes: RP28_RS19885

5. Glutamate-5-semialdehyde dehydrogenase, reversible, EC 1.2.1.41
   L-Glutamate 5-phosphate + proton + Nicotinamide adenine dinucleotide phosphate - reduced <-> L-Glutamate 5-semialdehyde + Nicotinamide adenine dinucleotide phosphate + hydrogenphosphate  (cytoplasm)
   Genes: RP28_RS19890

6. Adenosylmethionine Decarboxylase, EC 4.1.1.50
   S-Adenosyl-L-methionine + proton -> S-Adenosylmethioninamine + Carbon dioxide  (cytoplasm)
   Genes: RP28_RS10495

7. allophanate hydrolase, EC 3.5.1.54
   Allophanate + Water + 3 proton -> 2 Carbon dioxide + 2 Ammonium  (cytoplasm)
   Genes: RP28_RS04670 or (RP28_RS05055 and RP28_RS05050)

8. amidase, EC 3.5.1.4
   4-Guanidinobutanamide + Water -> 4-Guanidinobutanoate + Ammonium  (cytoplasm)
   Genes: RP28_RS19790 or RP28_RS15995

9. amidase, EC 3.5.1.4
   Water + 2-Phenylacetamide -> Ammonium + phenylacetate  (cytoplasm)
   Genes: RP28_RS15995 or RP28_RS19790

10. amidase, EC 3.5.1.4
   Acetamide + Water -> Acetate + Ammonium  (cytoplasm)
   Genes: RP28_RS15995 or RP28_RS19790

11. amidase, EC 3.5.1.4
   Acrylamide + Water -> acrylate + Ammonium  (cytoplasm)
   Genes: RP28_RS19790 or RP28_RS15995

12. arginine decarboxylase, EC 4.1.1.19
   L-arginine + proton -> agmatinium(2+) + Carbon dioxide  (cytoplasm)
   Genes: RP28_RS07655

13. agmatinase, EC 3.5.3.11
   agmatinium(2+) + Water -> Putrescine + Urea  (cytoplasm)
   Genes: RP28_RS07660

14. Putrescine Transaminase, EC 2.6.1.29
   2-Oxoglutarate + Putrescine -> 4-Aminobutanal + L-glutamate  (cytoplasm)
   Genes: RP28_RS17855

15. urease, EC 3.5.1.5
   Water + 2 proton + Urea -> Carbon dioxide + 2 Ammonium  (cytoplasm)
   Genes: (RP28_RS18070 and RP28_RS18065 and RP28_RS18060) or (RP28_RS18040 and RP28_RS18055 and RP28_RS18075 and RP28_RS18045)

16. Arginine succinyltransferase, EC 2.3.1.109
   L-arginine + Succinyl-CoA -> Coenzyme A + proton + N2-Succinyl-L-arginine  (cytoplasm)
   Genes: RP28_RS03620

17. Succinylarginine dihydrolase, EC 2.6.1.69
   2 Water + 2 proton + N2-Succinyl-L-arginine -> Carbon dioxide + 2 Ammonium + N2-Succinyl-L-ornithine  (cytoplasm)
   Genes: RP28_RS03630

18. Succinylornithine transaminase, EC 2.6.1.81
   2-Oxoglutarate + N2-Succinyl-L-ornithine -> L-glutamate + N2-Succinyl-L-glutamate 5-semialdehyde  (cytoplasm)
   Genes: RP28_RS03615

19. Succinylglutamic semialdehyde dehydrogenase, EC 1.2.1.71
   Water + Nicotinamide adenine dinucleotide + N2-Succinyl-L-glutamate 5-semialdehyde -> 2 proton + Nicotinamide adenine dinucleotide - reduced + N2-Succinyl-L-glutamate  (cytoplasm)
   Genes: RP28_RS03625

20. Succinylglutamate desuccinylase, EC 3.5.1.96
   Water + N2-Succinyl-L-glutamate -> L-glutamate + Succinate  (cytoplasm)
   Genes: RP28_RS03635

21. Carbamate kinase
   ATP + Carbon dioxide + Ammonium -> ADP + Carbamoyl phosphate + 2 proton  (cytoplasm)
   Genes: RP28_RS08770

22. L-Erythro-4-Hydroxyglutamate:2-Oxoglutarate Aminotransferase, EC 2.6.1.1
   2-Oxoglutarate + erythro-4-hydroxy-L-glutamate(1-) -> 4-hydroxy-2-oxoglutarate(2-) + L-glutamate  (cytoplasm)
   Genes: RP28_RS11560 or RP28_RS01490 or RP28_RS05820 or RP28_RS00965

23. 2-dehydro-3-deoxy-phosphogluconate aldolase, EC 4.1.2.14
   4-hydroxy-2-oxoglutarate(2-) <-> glyoxylate + Pyruvate  (cytoplasm)
   Genes: RP28_RS13065 and (RP28_RS13065 or RP28_RS11890)

24. gamma-glutamyl-gamma aminobutyric acid dehydrogenase, EC 1.2.1.-
   gamma-glutamyl-gamma-butyraldehyde + Water + Nicotinamide adenine dinucleotide phosphate <-> gamma-glutamyl-gamma aminobutyric acid + 2 proton + Nicotinamide adenine dinucleotide phosphate - reduced  (cytoplasm)
   Genes: RP28_RS17975

25. Gamma-glutamyl-gamma aminobutyric acid dehydrogenase, NAD, EC 1.2.1.-
   gamma-glutamyl-gamma-butyraldehyde + Water + Nicotinamide adenine dinucleotide <-> gamma-glutamyl-gamma aminobutyric acid + 2 proton + Nicotinamide adenine dinucleotide - reduced  (cytoplasm)
   Genes: RP28_RS17975

26. methylthioadenosine nucleosidase, EC 3.2.2.16
   5-Methylthioadenosine + Water -> 5-Methylthio-D-ribose + Adenine  (cytoplasm)
   Genes: RP28_RS10340 and RP28_RS10340

27. 5-methylthioribose kinase, EC 2.7.1.100
   5-Methylthio-D-ribose + ATP -> 5-Methylthio-5-deoxy-D-ribose 1-phosphate + ADP + proton  (cytoplasm)
   Genes: RP28_RS16085

28. 5-Methylthioribose-1-Phosphate Isomerase, EC 5.3.1.23
   5-Methylthio-5-deoxy-D-ribose 1-phosphate <-> 5-Methylthio-5-deoxy-D-ribulose 1-phosphate  (cytoplasm)
   Genes: RP28_RS16080

29. 5-Methylthio-5-Deoxy-D-Ribulose 1-Phosphate Dehydratase, EC 4.2.1.109
   5-Methylthio-5-deoxy-D-ribulose 1-phosphate -> 2,3-diketo-5-methylthio-1-phosphopentane + Water  (cytoplasm)
   Genes: RP28_RS16065

30. L-ProlineNADP+ 5-oxidoreductase, EC 1.5.1.2
   Nicotinamide adenine dinucleotide phosphate + L-proline <-> 1-Pyrroline-5-carboxylate + 2 proton + Nicotinamide adenine dinucleotide phosphate - reduced  (cytoplasm)
   Genes: RP28_RS16505

31. L-ProlineNAD+ 5-Oxidoreductase, EC 1.5.1.2, 1.5.99.8
   Nicotinamide adenine dinucleotide + L-proline -> 1-Pyrroline-5-carboxylate + 2 proton + Nicotinamide adenine dinucleotide - reduced  (cytoplasm)
   Genes: RP28_RS16505

32. Proline Dehydrogenase, EC 1.5.-.-, 1.5.99.8
   Flavin adenine dinucleotide oxidized + L-proline -> 1-Pyrroline-5-carboxylate + Flavin adenine dinucleotide reduced + proton  (cytoplasm)
   Genes: RP28_RS21000

33. Proline dehydrogenase (trans-4-Hydroxy-L-proline), EC 1.5.99.8
   trans-4-hydroxy-L-proline + Flavin adenine dinucleotide oxidized <-> L-1-Pyrroline-3-hydroxy-5-carboxylate + Flavin adenine dinucleotide reduced + proton  (cytoplasm)
   Genes: RP28_RS21000

Genes: RP28_RS02375, RP28_RS16845, RP28_RS10495, RP28_RS07660, RP28_RS04670, RP28_RS05055, RP28_RS05050, RP28_RS19790, RP28_RS15995, RP28_RS07655, RP28_RS03620, RP28_RS08770, RP28_RS13065, RP28_RS11890, RP28_RS11560, RP28_RS01490, RP28_RS05820, RP28_RS00965, RP28_RS19890, RP28_RS17975, RP28_RS19885, RP28_RS16065, RP28_RS10340, RP28_RS16080, RP28_RS16085, RP28_RS16505, RP28_RS21000, RP28_RS17855, RP28_RS03630, RP28_RS03635, RP28_RS03625, RP28_RS03615, RP28_RS18070, RP28_RS18065, RP28_RS18060, RP28_RS18040, RP28_RS18055, RP28_RS18075, RP28_RS18045